Cardiolipin Biosynthesis CL(12:0/15:0/15:0/24:0) (SMP0006014, PW006812)

Organism: Saccharomyces cerevisiae
Category: Metabolite Pathway / Metabolic

Description:
The biosynthesis of cardiolipin (CL) begins in the endoplasmic reticulum. Glycerone phosphate interacts with an NADPH resulting in the release of NADP and glycerol 3-phosphate. Glycerol 3-phosphate reacts with glycerol-3-phosphate O-acyltransferase resulting in the release of 1-acyl-sn-glycerol 3-phosphate (lysophosphatidic acid or LysoPA). The resulting compound reacts with an acyl-CoA via lysophosphatidate acyltransferase, resulting in the release of a phosphatidic acid (PA or 1,2-diacyl-sn-glycerol 3-phosphate). Phosphatidic acid is transported to the mitochondrial outer membrane. Once in, it gets transported into the mitochondrial inner membrane. The phosphatidic acid reacts with cytidine triphosphate through a phosphatidate cytidyltransferase resulting in the release of a CDP-diacylglycerol (CDP-DG). The resulting compound reacts with a glycerol 3-phosphate through a CDP-diacylglycerol-glycerol-3-phosphate 3-phosphatidyltransferase resulting in the release of cytidine monophosphate and phosphatidylglycerophosphate (PGP). PGP reacts with phosphatidylglycerophosphatase GEP4 resulting in the release of phosphatidylglycerol (PG). PG reacts with a CDP-DG through a cardiolipin synthase resulting in the release of CL and cytidine monophosphate. Cardiolipin remodelling begins with the removal of an acyl chain to form 1-monolysocardiolipin (1-MLCL) via the lipase Cld1p. This is followed by the enzyme Taz1p transferring an acyl chain from a phospholipid (e.g. phosphatidylcholine) to reform cardiolipin.

Reactions:
1. Hydrogen Ion + Glycerone phosphate + NADPH => NADP + Glycerol 3-phosphate
2. (2E)-Hexadecenoyl-CoA + Glycerol 3-phosphate => Coenzyme A + 1-palmitoylglycerol 3-phosphate; catalyst: Glycerol-3-phosphate O-acyltransferase (GPT2, SCT1)
3. Palmityl-CoA + 1-palmitoylglycerol 3-phosphate => Coenzyme A + PA(12:0/15:0); catalyst: oleoyl-CoA: lysophosphatidate acyltransferase (LOA1, ALE1, TGL4, SLC1, TGL5)
4. Transport: PA(12:0/15:0) [Mitochondrial Outer Membrane] => PA(12:0/15:0) [Inner Membrane]; transporter: Ups1/Mdm35p heterodimer (UPS1, MDM35)
5. Transport: PA(12:0/15:0) [Endoplasmic Reticulum] => PA(12:0/15:0) [Mitochondrial Outer Membrane]; transporter: ERMES COMPLEX (MMM1, MDM12, MDM10, MDM34)
6. Cytidine triphosphate + Hydrogen Ion + PA(12:0/15:0) => CDP-DG(12:0/15:0) + Pyrophosphate; catalyst: Phosphatidate cytidylyltransferase (CDS1, TAM41); EC 2.7.7.41
7. CDP-DG(12:0/15:0) + Glycerol 3-phosphate => Cytidine monophosphate + PGP(16:0/16:0) + Hydrogen Ion; catalyst: CDP-diacylglycerol--glycerol-3-phosphate 3-phosphatidyltransferase (PGS1); EC 2.7.8.5
8. Water + PGP(16:0/16:0) => PG(16:0/16:0) + Phosphate; catalyst: Phosphatidylglycerophosphatase GEP4, mitochondrial (GEP4); EC 3.1.3.27
9. CDP-DG(15:0/24:0) + PG(16:0/16:0) => Cytidine monophosphate + CL(12:0/15:0/15:0/24:0) + Hydrogen Ion; catalyst: Cardiolipin synthase (CMP-forming) (CRD1); EC 2.7.8.41
10. CL(12:0/15:0/15:0/24:0) => CL(12:0/15:0/15:0/24:0) (the change is not specified)
11. CL(12:0/15:0/15:0/24:0) => 1-MLCL(0:0/15:0/15:0/24:0); catalyst: lipase Cldp1 (CENPK1137D_3078)
12. 1-MLCL(0:0/15:0/15:0/24:0) => 2-MLCL(15:0/15:0/24:0/0:0)
13. 2-MLCL(15:0/15:0/24:0/0:0) => 2-MLCL(15:0/15:0/24:0/0:0) (the change is not specified)
14. 2-MLCL(15:0/15:0/24:0/0:0) => CL(12:0/15:0/15:0/24:0); catalyst: transacylase Taz1p (CENPK1137D_1833)

Proteins:
Glycerol-3-phosphate O-acyltransferase 2 (GPT2, P36148); Glycerol-3-phosphate O-acyltransferase 1 (SCT1, P32784); acyl-CoA:lyso-phospholipid acyltransferase (ALE1, Q08548); Probable 1-acyl-sn-glycerol-3-phosphate acyltransferase (SLC1, P33333); Lipase 4 (TGL4, P36165); Lysophosphatidic acid:oleoyl-CoA acyltransferase 1 (LOA1, Q06508); Lipase 5 (TGL5, Q12043); CDP-diacylglycerol--glycerol-3-phosphate 3-phosphatidyltransferase (PGS1, P25578); Phosphatidate cytidylyltransferase, mitochondrial (TAM41, P53230); Phosphatidylglycerophosphatase GEP4, mitochondrial (GEP4, P38812); Protein UPS1, mitochondrial (UPS1, Q05776); Mitochondrial distribution and morphology protein 34 (MDM34, P53083); Phosphatidate cytidylyltransferase (CDS1, P38221); Mitochondrial distribution and morphology protein 35 (MDM35, O60200); Maintenance of mitochondrial morphology protein 1 (MMM1, P41800); Mitochondrial distribution and morphology protein 10 (MDM10, P18409); Mitochondrial distribution and morphology protein 12 (MDM12, Q92328); Cardiolipin synthase (CMP-forming) (CRD1, Q07560); lipase Cldp1 (CENPK1137D_3078, N1P9W4); transacylase Taz1p (CENPK1137D_1833, N1NWI7)

Metabolites:
(2E)-Hexadecenoyl-CoA; 1-MLCL(0:0/15:0/15:0/24:0); 1-palmitoylglycerol 3-phosphate; 2-MLCL(15:0/15:0/24:0/0:0); CDP-DG(12:0/15:0); CDP-DG(15:0/24:0); CL(12:0/15:0/15:0/24:0); Coenzyme A; Cytidine monophosphate; Cytidine triphosphate; Glycerol 3-phosphate; Glycerone phosphate; Hydrogen Ion; NADP; NADPH; PA(12:0/15:0); PG(16:0/16:0); PGP(16:0/16:0); Palmityl-CoA; Phosphate; Pyrophosphate; Water

References:
PMID 8196651, PMID 7961476, PMID 15210723, PMID 7476212, PMID 8789261, PMID 9169874, PMID 11544256, PMID 8196765, PMID 24374639, PMID 7608137, PMID 1332308, PMID 8972579, PMID 8203164